Staphylococcus aureus subsp. aureus JH9 SEED model (ModelSEED/ProjectNotebooks): Methionine Biosynthesis
Organism: Staphylococcus aureus subsp. aureus JH9
16 reactions and 12 genes.

- NAD + 5-Methyltetrahydrofolate <-> NADH + H+ + 5-10-Methylenetetrahydrofolate in the cytosol. 5-methyltetrahydrofolate:NAD+ oxidoreductase (EC 1.5.1.20), encoded by peg.2192.
- NADP + 5-Methyltetrahydrofolate <-> NADPH + H+ + 5-10-Methylenetetrahydrofolate in the cytosol. 5-methyltetrahydrofolate:NADP+ oxidoreductase (EC 1.5.1.20), encoded by peg.2192.
- NADP + L-Homoserine <-> NADPH + H+ + L-Aspartate4-semialdehyde in the cytosol. L-Homoserine:NADP+ oxidoreductase (EC 1.1.1.3), encoded by peg.1240.
- Acetyl-CoA + L-Serine -> CoA + O-Acetyl-L-serine in the cytosol. serine O-acetyltransferase (EC 2.3.1.30), encoded by peg.725.
- H2S + O-Acetyl-L-serine -> Acetate + H+ + L-Cysteine in the cytosol. O3-Acetyl-L-serine acetate-lyase (adding hydrogen sulfide) (EC 2.5.1.47), encoded by peg.2653.
- L-Cysteine + O-Acetyl-L-homoserine <-> Acetate + H+ + Cystathionine in the cytosol. O-Acetyl-L-homoserine succinate-lyase (adding cysteine) (EC 2.5.1.49), encoded by peg.2190.
- H2S2O3 + O-Acetyl-L-serine + trdrd <-> Acetate + Sulfite + L-Cysteine + trdox in the cytosol. cysteine synthase (Thiosulfate) (EC 4.2.99.8), encoded by peg.2653.
- Succinate + H+ + Cystathionine <-> L-Cysteine + O-Succinyl-L-homoserine in the cytosol. O-Succinyl-L-homoserine succinate-lyase (adding cysteine) (EC 2.5.1.48), encoded by peg.2190.
- H2O + O-Succinyl-L-homoserine -> NH3 + Succinate + H+ + 2-Oxobutyrate in the cytosol. O-Succinyl-L-homoserine succinate-lyase (adding cysteine) (EC 2.5.1.48), encoded by peg.2190.
- H2O + Cystathionine -> NH3 + Pyruvate + Homocysteine in the cytosol. Cystathionine L-homocysteine-lyase (deaminating) (EC 4.4.1.8), encoded by peg.2191.
- Homocysteine + 5-Methyltetrahydropteroyltri-L-glutamate <-> L-Methionine + Tetrahydropteroyltri-L-glutamate in the cytosol. 5-Methyltetrahydropteroyltri-L-glutamate:L-homocysteine (EC 2.1.1.14), encoded by peg.2193.
- H2O + ATP + L-Methionine -> Phosphate + PPi + S-Adenosyl-L-methionine in the cytosol. ATP:L-methione S-adenosyltransferase (EC 2.5.1.6), encoded by peg.1742.
- S-Ribosylhomocysteine <-> Homocysteine + 4-5-dihydroxy-2-3-pentanedione in the cytosol. S-(5-deoxy-D-ribos-5-yl)-L-homocysteine homocysteine-lyase (EC 4.4.1.21), encoded by peg.549.
- ATP + L-Homoserine <-> ADP + O-Phospho-L-homoserine in the cytosol. ATP:L-homoserine O-phosphotransferase (EC 2.7.1.39), encoded by peg.1238.
- H2O + S-Adenosyl-homocysteine <-> Adenine + S-Ribosylhomocysteine in the cytosol. S-Adenosyl-L-homocysteine homocysteinylribohydrolase (EC 3.2.2.9), encoded by peg.154.
- Acetyl-CoA + L-Homoserine -> CoA + O-Acetyl-L-homoserine in the cytosol. Acetyl-CoA:L-homoserine O-acetyltransferase (EC 2.3.1.31), encoded by peg.2005.

Genes: peg.2192, peg.2193, peg.1240, peg.2190, peg.725, peg.2653, peg.1238, peg.2191, peg.154, peg.549, peg.2005, peg.1742